Fatty acid biosynthesis (even-chain) in Homo sapiens
Subsystem of model (SysBioChalmers/EnzymeConstrained_humanModels), a genome-scale metabolic model of Homo sapiens. It holds 30 reactions and 6 genes.

1. HMR_2152, EC 2.3.1.85, 2.3.1.179
   acetyl-[ACP] + malonyl-[ACP] => [ACP] + acetoacetyl-[ACP] + CO2  (cytosol)
   Genes: OXSM or FASN
   Evidence: PMID 11750882, 4452359, 6137188, 7567999, 7834997, 8962082

2. HMR_2153, EC 2.3.1.85, 2.3.1.86, 1.1.1.100
   acetoacetyl-[ACP] + H+ + NADPH => (R)-3-hydroxybutanoyl-[ACP] + NADP+  (cytosol)
   Genes: FASN
   Evidence: PMID 11750882, 4452359, 6137188, 7567999, 7834997, 8962082

3. HMR_2154, EC 2.3.1.85, 4.2.1.59
   (R)-3-hydroxybutanoyl-[ACP] => but-2-enoyl-[ACP] + H2O  (cytosol)
   Genes: FASN
   Evidence: PMID 6137188, 8962082

4. HMR_2155, EC 2.1.3.85, 1.3.1.39
   but-2-enoyl-[ACP] + H+ + NADPH => butyryl-[ACP] + NADP+  (cytosol)
   Genes: PECR or MECR or FASN

5. HMR_2156, EC 2.3.1.85, 2.3.1.41, 2.3.1.179
   butyryl-[ACP] + malonyl-[ACP] => [ACP] + 3-oxohexanoyl-[ACP] + CO2  (cytosol)
   Genes: OXSM or FASN
   Evidence: PMID 11750882, 4452359, 6137188, 7567999, 7834997, 8962082

6. HMR_2157, EC 2.3.1.85, 2.3.1.86, 1.1.1.100
   3-oxohexanoyl-[ACP] + H+ + NADPH => D-3-hydroxyhexanoyl-[ACP] + NADP+  (cytosol)
   Genes: FASN
   Evidence: PMID 11750882, 4452359, 6137188, 7567999, 7834997, 8962082

7. HMR_2158, EC 2.3.1.85, 4.2.1.59
   D-3-hydroxyhexanoyl-[ACP] => (2E)-hexenoyl-[ACP] + H2O  (cytosol)
   Genes: FASN
   Evidence: PMID 7567999

8. HMR_2159, EC 2.3.1.85, 1.3.1.39
   (2E)-hexenoyl-[ACP] + H+ + NADPH => hexanoyl-[ACP] + NADP+  (cytosol)
   Genes: FASN
   Evidence: PMID 7567999

9. HMR_2160, EC 2.3.1.85, 2.3.1.41, 2.3.1.179
   hexanoyl-[ACP] + malonyl-[ACP] => [ACP] + 3-oxooctanoyl-[ACP] + CO2  (cytosol)
   Genes: OXSM or FASN
   Evidence: PMID 11750882, 4452359, 6137188, 7567999, 7834997, 8962082

10. HMR_2161, EC 2.3.1.85, 2.3.1.86, 1.1.1.100
   3-oxooctanoyl-[ACP] + H+ + NADPH => (R)-3-hydroxyoctanoyl-[ACP] + NADP+  (cytosol)
   Genes: FASN
   Evidence: PMID 11750882, 4452359, 6137188, 7567999, 7834997, 8962082

11. HMR_2162, EC 2.3.1.85, 4.2.1.59
   (R)-3-hydroxyoctanoyl-[ACP] => (2E)-octenoyl-[ACP] + H2O  (cytosol)
   Genes: FASN
   Evidence: PMID 7567999

12. HMR_2163, EC 2.3.1.85, 1.3.1.39
   (2E)-octenoyl-[ACP] + H+ + NADPH => NADP+ + octanoyl-[ACP]  (cytosol)
   Genes: FASN
   Evidence: PMID 7567999

13. HMR_2164, EC 2.3.1.85, 2.3.1.41, 2.3.1.179
   malonyl-[ACP] + octanoyl-[ACP] => [ACP] + 3-oxodecanoyl-[ACP] + CO2  (cytosol)
   Genes: OXSM or FASN
   Evidence: PMID 11750882, 4452359, 6137188, 7567999, 7834997, 8962082

14. HMR_2165, EC 2.3.1.85, 2.3.1.86, 1.1.1.100
   3-oxodecanoyl-[ACP] + H+ + NADPH => (R)-3-hydroxydecanoyl-[ACP] + NADP+  (cytosol)
   Genes: FASN
   Evidence: PMID 11750882, 4452359, 6137188, 7567999, 7834997, 8962082

15. HMR_2166, EC 2.3.1.85, 4.2.1.59
   (R)-3-hydroxydecanoyl-[ACP] => (2E)-decenoyl-[ACP] + H2O  (cytosol)
   Genes: FASN
   Evidence: PMID 7567999

16. HMR_2167, EC 2.3.1.85, 1.3.1.39
   (2E)-decenoyl-[ACP] + H+ + NADPH => decanoyl-[ACP] + NADP+  (cytosol)
   Genes: FASN
   Evidence: PMID 7567999

17. HMR_2168, EC 2.3.1.85, 2.3.1.41, 2.3.1.179
   decanoyl-[ACP] + malonyl-[ACP] => [ACP] + 3-oxododecanoyl-[ACP] + CO2  (cytosol)
   Genes: OXSM or FASN
   Evidence: PMID 11750882, 4452359, 6137188, 7567999, 7834997, 8962082

18. HMR_2169, EC 2.3.1.85, 2.3.1.86, 1.1.1.100
   3-oxododecanoyl-[ACP] + H+ + NADPH => D-3-hydroxydodecanoyl-[ACP] + NADP+  (cytosol)
   Genes: FASN
   Evidence: PMID 11750882, 4452359, 6137188, 7567999, 7834997, 8962082

19. HMR_2170, EC 2.3.1.85, 4.2.1.59
   D-3-hydroxydodecanoyl-[ACP] => (2E)-dodecenoyl-[ACP] + H2O  (cytosol)
   Genes: FASN
   Evidence: PMID 7567999

20. HMR_2171, EC 2.3.1.85, 1.3.1.39
   (2E)-dodecenoyl-[ACP] + H+ + NADPH => dodecanoyl-[ACP] + NADP+  (cytosol)
   Genes: FASN
   Evidence: PMID 7567999

21. HMR_2173, EC 2.3.1.85, 2.3.1.41, 2.3.1.179
   dodecanoyl-[ACP] + malonyl-[ACP] => [ACP] + 3-oxotetradecanoyl-[ACP] + CO2  (cytosol)
   Genes: OXSM or FASN
   Evidence: PMID 11750882, 4452359, 6137188, 7567999, 7834997, 8962082

22. HMR_2174, EC 2.3.1.85, 2.3.1.86, 1.1.1.100
   3-oxotetradecanoyl-[ACP] + H+ + NADPH => HMA + NADP+  (cytosol)
   Genes: FASN
   Evidence: PMID 11750882, 4452359, 6137188, 7567999, 7834997, 8962082

23. HMR_2175, EC 2.3.1.85, 4.2.1.59
   HMA => (2E)-tetradecenoyl-[ACP] + H2O  (cytosol)
   Genes: FASN
   Evidence: PMID 7567999

24. HMR_2176, EC 2.3.1.85, 1.3.1.39
   (2E)-tetradecenoyl-[ACP] + H+ + NADPH => NADP+ + tetradecanoyl-[ACP]  (cytosol)
   Genes: FASN
   Evidence: PMID 7567999

25. HMR_2178, EC 2.3.1.85, 2.3.1.41, 2.3.1.179
   malonyl-[ACP] + tetradecanoyl-[ACP] => [ACP] + 3-oxohexadecanoyl-[ACP] + CO2  (cytosol)
   Genes: OXSM or FASN
   Evidence: PMID 11750882, 4452359, 6137188, 7567999, 7834997, 8962082

26. HMR_2179, EC 2.3.1.85, 2.3.1.86, 1.1.1.100
   3-oxohexadecanoyl-[ACP] + H+ + NADPH => (R)-3-hydroxypalmitoyl-[ACP] + NADP+  (cytosol)
   Genes: FASN
   Evidence: PMID 11750882, 4452359, 6137188, 7567999, 7834997, 8962082

27. HMR_2180, EC 2.3.1.85, 4.2.1.59
   (R)-3-hydroxypalmitoyl-[ACP] => (2E)-hexadecenoyl-[ACP] + H2O  (cytosol)
   Genes: FASN
   Evidence: PMID 7567999

28. HMR_2181, EC 2.3.1.85, 1.3.1.39
   (2E)-hexadecenoyl-[ACP] + H+ + NADPH => hexadecanoyl-[ACP] + NADP+  (cytosol)
   Genes: FASN
   Evidence: PMID 7567999

29. HMR_4156, EC 6.4.1.2
   acetyl-CoA + ATP + HCO3- => ADP + H+ + malonyl-CoA + Pi  (cytosol)
   Genes: ACACB or ACACA
   Evidence: PMID 7732023, 16854592, 18455495, 10677481, 16721829, 17126822, 235695, 24055, 6116153, 6116159, 6116163, 6138355, 9099716

30. HMR_4295, EC 6.4.1.2
   acetyl-CoA + ATP + HCO3- => ADP + H+ + malonyl-CoA + Pi  (mitochondria)
   Genes: ACACB
   Evidence: PMID 10677481, 16721829, 17126822, 235695, 24055, 6116153, 6116159, 6116163, 6138355, 7732023, 9099716